Glutamate metabolism in an organism or community that the file does not name
Subsystem of ModelinRefCondition_pqh2_p (SystemsBioinformatics/cbmpy), a genome-scale metabolic model of an organism or community that the file does not name. It holds 6 reactions.
The model file names no subsystems; reactions are grouped by the subsystem or pathway that their identifiers have in BiGG, VMH, KEGG or MetaCyc, so a group may be only a fragment of its pathway.

1. Glutamate Decarboxylase, EC 4.1.1.15
   H+ + L-Glutamate -> CO2 + 4-Aminobutanoate  (cytosol)

2. glutamate dehydrogenase (NADP), EC 1.4.1.13, 1.4.1.3, 1.4.1.4
   H2O + NADP+ + L-Glutamate <-> H+ + NADPH + 2-Oxoglutarate + Ammonium  (cytosol)

3. glutamate synthase (NADH2), EC 1.4.1.14
   H+ + NADH + 2-Oxoglutarate + L-Glutamine -> NAD+ + 2 L-Glutamate  (cytosol)

4. glutamine synthetase, EC 6.3.1.2
   ATP + L-Glutamate + Ammonium -> ADP + H+ + Phosphate + L-Glutamine  (cytosol)

5. glutaminase, EC 1.4.1.13, 1.4.7.1, 3.5.1.2
   H2O + L-Glutamine -> L-Glutamate + Ammonium  (cytosol)

6. glutamyl-tRNA(Gln) amidotransferase, EC 6.3.5.7
   ATP + H2O + L-Glutamine + L-Glutamyl-tRNA(Gln) -> ADP + H+ + Phosphate + L-Glutamate + L-Glutaminyl-tRNA(Gln)  (cytosol)